Lysine biosynthesis in Propionibacterium avidum 44067
Subsystem of Path2Models BMID000000142322, a genome-scale metabolic model of Propionibacterium avidum 44067. It holds 14 reactions and 13 genes.
The model assigns no subsystems; reactions are grouped by the KEGG pathway of their KEGG reaction, so a group may be only a fragment of its pathway. Arrows are two-way because the pipeline did not curate directions.

1. ATP:L-aspartate 4-phosphotransferase, EC 2.7.2.4
   ATP + L-aspartate(1-) <-> 4-phosphonato-L-aspartic acid(2-) + ADP  (intracellular)
   Genes: PALO_RS00155 [PALO_00150]

2. L-Aspartate-4-semialdehyde:NADP+ oxidoreductase (phosphorylating), EC 1.2.1.11
   H(+) + 4-phosphonato-L-aspartic acid(2-) + NADPH <-> L-aspartate 4-semialdehyde + NADP(+) + phosphate  (intracellular)
   Genes: PALO_RS09020 [PALO_08975]

3. L-Homoserine:NAD+ oxidoreductase, EC 1.1.1.3
   H(+) + NADH(2-) + L-aspartate 4-semialdehyde <-> L-homoserine zwitterion + NAD(+)  (intracellular)
   Genes: PALO_RS04705 [PALO_04665]

4. L-homoserine:NADP+ oxidoreductase, EC 1.1.1.3
   H(+) + L-aspartate 4-semialdehyde + NADPH <-> L-homoserine zwitterion + NADP(+)  (intracellular)
   Genes: PALO_RS04705 [PALO_04665]

5. 2,3,4,5-Tetrahydrodipicolinate:NADP+ oxidoreductase, EC 1.3.1.26
   H(+) + NADPH + (S)-2,3-dihydrodipicolinate <-> (S)-2,3,4,5-tetrahydrodipicolinate(2-) + NADP(+)  (intracellular)
   Genes: dapB [PALO_03575]

6. 2,3,4,5-Tetrahydrodipicolinate:NAD+ oxidoreductase, EC 1.3.1.26
   H(+) + NADH(2-) + (S)-2,3-dihydrodipicolinate <-> (S)-2,3,4,5-tetrahydrodipicolinate(2-) + NAD(+)  (intracellular)
   Genes: dapB [PALO_03575]

7. Succinyl-CoA:2,3,4,5-tetrahydropyridine-2,6-dicarboxylate N-succinyltransferase, EC 2.3.1.117
   H2O + (S)-2,3,4,5-tetrahydrodipicolinate(2-) + succinyl-CoA(5-) <-> CoA + L-2-succinylamino-6-oxoheptanedioate(3-)  (intracellular)
   Genes: dapD [PALO_07635]

8. L-aspartate-4-semialdehyde hydro-lyase [adding pyruvate and cyclizing; (2S,4S)-4-hydroxy-2,3,4,5-tetrahydrodipicolinate-forming], EC 4.3.3.-, 4.3.3.7
   pyruvate + L-aspartate 4-semialdehyde <-> H(+) + H2O + (4S)-4-hydroxy-2,3,4,5-tetrahydro-(2S)-dipicolinate  (intracellular)
   Genes: PALO_RS00985 [PALO_01005] or dapA [PALO_07600]

9. UDP-N-acetylmuramoyl-L-alanyl-D-glutamyl-meso-2,6-diaminoheptanedioate:D-alanyl-D-alanine ligase(ADP-forming), EC 6.3.2.10, 6.3.2.15
   H(+) + UDP-N-acetylmuramoyl-L-alanyl-D-glutamyl-6-carboxy-L-lysyl-D-alanyl-D-alanine + ADP + phosphate <-> UDP-N-acetylmuramoyl-L-alanyl-D-gamma-glutamyl-meso-2,6-diaminoheptanedioate(4-) + ATP + D-alanyl-D-alanine  (intracellular)
   Genes: PALO_RS07090 [PALO_07050]

10. UDP-N-acetylmuramoyl-L-alanyl-D-glutamate:(L)-meso-2,6-diaminoheptanedioate gamma-ligase (ADP-forming), EC 6.3.2.13
   H(+) + UDP-N-acetylmuramoyl-L-alanyl-D-gamma-glutamyl-meso-2,6-diaminoheptanedioate(4-) + ADP + phosphate <-> ATP + meso-2,6-diaminopimelic acid dizwitterion + UDP-N-acetylmuramoyl-L-alanyl-D-glutamate(4-)  (intracellular)
   Genes: PALO_RS07095 [PALO_07055]

11. LL-2,6-Diaminoheptanedioate 2-epimerase, EC 5.1.1.7
   (2S,6S)-2,6-diaminopimelic acid dizwitterion <-> meso-2,6-diaminopimelic acid dizwitterion  (intracellular)
   Genes: dapF [PALO_05955]

12. meso-2,6-diaminoheptanedioate carboxy-lyase (L-lysine-forming), EC 4.1.1.20
   H(+) + meso-2,6-diaminopimelic acid dizwitterion <-> CO(2) + L-lysinium(1+)  (intracellular)
   Genes: lysA [PALO_04660]

13. N-Succinyl-LL-2,6-diaminoheptanedioate amidohydrolase, EC 3.5.1.18
   succinate(2-) + (2S,6S)-2,6-diaminopimelic acid dizwitterion <-> N-(3-carboxylatopropionyl)-LL-2,6-diaminopimelate(2-) + H2O  (intracellular)
   Genes: dapE [PALO_07630]

14. 2-Hydroxybutane-1,2,4-tricarboxylate hydro-lyase, EC 4.2.1.114, 4.2.1.36, 4.2.1.79
   H2O + but-1-ene-1,2,4-tricarboxylate <-> (2R)-homocitrate  (intracellular)
   Genes: acnA [PALO_05685]